Cardiolipin Biosynthesis CL(a-13:0/a-17:0/i-16:0/i-19:0)[rac] (SMP0546148)

Organism: Bos taurus
Category: Metabolite Pathway / Metabolic
Propagated by homology from SMP0366384

Description:
Cardiolipin (CL) is an important component of the inner mitochondrial membrane where it constitutes about 20% of the total lipid composition. It is essential for the optimal function of numerous enzymes that are involved in mitochondrial energy metabolism (Wikipedia). Cardiolipin biosynthesis occurs mainly in the mitochondria, but there also exists an alternative synthesis route for CDP-diacylglycerol that takes place in the endoplasmic reticulum. This second route may supplement this pathway. All membrane-localized enzymes are coloured dark green in the image. First, dihydroxyacetone phosphate (or glycerone phosphate) from glycolysis is used by the cytosolic enzyme glycerol-3-phosphate dehydrogenase [NAD(+)] to synthesize sn-glycerol 3-phosphate. Second, the mitochondrial outer membrane enzyme glycerol-3-phosphate acyltransferase esterifies an acyl-group to the sn-1 position of sn-glycerol 3-phosphate to form 1-acyl-sn-glycerol 3-phosphate (lysophosphatidic acid or LPA). Third, the enzyme 1-acyl-sn-glycerol-3-phosphate acyltransferase converts LPA into phosphatidic acid (PA or 1,2-diacyl-sn-glycerol 3-phosphate) by esterifying an acyl-group to the sn-2 position of the glycerol backbone. PA is then transferred to the inner mitochondrial membrane to continue cardiolipin synthesis. Fourth, magnesium-dependent phosphatidate cytidylyltransferase catalyzes the conversion of PA into CDP-diacylglycerol. Fifth, CDP-diacylglycerol--glycerol-3-phosphate 3-phosphatidyltransferase synthesizes phosphatidylglycerophosphate (PGP). Sixth, phosphatidylglycerophosphatase and protein-tyrosine phosphatase dephosphorylates PGP to form phosphatidylglycerol (PG). Last, cardiolipin synthase catalyzes the synthesis of cardiolipin by transferring a phosphatidyl group from a second CDP-diacylglycerol to PG. It requires a divalent metal cation cofactor.

Reactions among these elements:
1. Dihydroxyacetone phosphate + NADH => Glycerol 3-phosphate + NAD; enzyme: Glycerol-3-phosphate dehydrogenase [NAD(+)], cytoplasmic (GPD1)
2. Anteisotridecanoyl-CoA + Glycerol 3-phosphate => Coenzyme A + LysoPA(a-13:0/0:0); enzyme: Glycerol-3-phosphate acyltransferase
3. LysoPA(a-13:0/0:0) + Anteisoheptadecanoyl-CoA => PA(a-13:0/a-17:0) + Coenzyme A; enzyme: 1-Acyl-sn-glycerol-3-phosphate acyltransferase epsilon
4. Cytidine triphosphate + PA(a-13:0/a-17:0) => Pyrophosphate + CDP-DG(a-13:0/a-17:0); enzyme: Phosphatidate cytidylyltransferase 2
5. CDP-DG(a-13:0/a-17:0) + Glycerol 3-phosphate => PGP(a-13:0/a-17:0) + Cytidine monophosphate; enzyme: CDP-diacylglycerol--glycerol-3-phosphate 3-phosphatidyltransferase, mitochondrial

Proteins:
Glycerol-3-phosphate dehydrogenase [NAD(+)], cytoplasmic (GPD1, Q5EA88); Glycerol-3-phosphate dehydrogenase [NAD(+)], cytoplasmic (GPD1, Q2HJE6); Phosphatidate cytidylyltransferase 2 (CDS2, A0JNC1); CDP-diacylglycerol--glycerol-3-phosphate 3-phosphatidyltransferase, mitochondrial (PGS1, Q2KJ28); Glycerol-3-phosphate acyltransferase; 1-Acyl-sn-glycerol-3-phosphate acyltransferase epsilon; Phosphatidylglycerophosphatase and protein-tyrosine phosphatase 1; Cardiolipin synthase

Genes in the diagram:
GPAM, AGPAT4, PTPMT1, CRLS1

Metabolites:
Anteisoheptadecanoyl-CoA; Anteisotridecanoyl-CoA; CDP-DG(a-13:0/a-17:0); CDP-DG(i-16:0/i-19:0); Coenzyme A; Cytidine monophosphate; Cytidine triphosphate; Dihydroxyacetone phosphate; Glycerol 3-phosphate; Hydrogen Ion; LysoPA(a-13:0/0:0); NAD; NADH; PA(a-13:0/a-17:0); PG(16:0/16:0); PGP(a-13:0/a-17:0); Phosphate; Pyrophosphate; Water

References:
PMID 16305752, PMID 16276094, PMID 19393038